One subsystem of AGORA2 Acinetobacter calcoaceticus TG19593, a genome-scale metabolic model of Acinetobacter calcoaceticus TG19593, version 2.01: 17 reactions and 15 genes.

reaction | equation | compartment | EC | gene rule | PMID
1-deoxy-D-xylulose 5-phosphate synthase | Glyceraldehyde 3-phosphate + H+ + Pyruvate -> CO2 + 1-deoxy-D-xylulose 5-phosphate | cytosol | 4.1.3.37 | 1221295.3.1147.peg | -
1-deoxy-D-xylulose reductoisomerase, reversible | 1-deoxy-D-xylulose 5-phosphate + H+ + NADPH <-> 2-C-methyl-D-erythritol 4-phosphate + NADP+ | cytosol | 1.1.1.267 | B791_RS0115735 or WP_017392219.1 | -
2-C-methyl-D-erythritol 4-phosphate cytidylyltransferase | 2-C-methyl-D-erythritol 4-phosphate + CTP + H+ -> 4-(cytidine 5-diphospho)-2-C-methyl-D-erythritol + Diphosphate | cytosol | 2.7.7.60 | B791_RS0116170 or WP_017392269.1 | -
4-(cytidine 5-diphospho)-2-C-methyl-D-erythritol kinase | 4-(cytidine 5-diphospho)-2-C-methyl-D-erythritol + ATP -> 2-phospho-4-(cytidine 5-diphospho)-2-C-methyl-D-erythritol + ADP + H+ | cytosol | 2.7.1.148 | B791_RS0116315 | -
2-C-methyl-D-erythritol 2,4-cyclodiphosphate synthase | 2-phospho-4-(cytidine 5-diphospho)-2-C-methyl-D-erythritol -> 2-C-methyl-D-erythritol 2,4-cyclodiphosphate + CMP | cytosol | 4.6.1.12 | (ispF or B791_RS0115680) or WP_017390589.1 | -
2C-methyl-D-erythritol 2,4 cyclodiphosphate dehydratase | 2-C-methyl-D-erythritol 2,4-cyclodiphosphate + NADH -> 1-hydroxy-2-methyl-2-(E)-butenyl 4-diphosphate + H2O + NAD+ | cytosol | 1.17.7.1 | B791_RS0108360 | -
1-hydroxy-2-methyl-2-(E)-butenyl 4-diphosphate reductase (dmpp) | 1-hydroxy-2-methyl-2-(E)-butenyl 4-diphosphate + H+ + NADH -> Dimethylallyl diphosphate + H2O + NAD+ | cytosol | 1.17.1.2 | B791_RS0105550 or ispH | -
Dimethylallyl-diphosphate:aspulvinone-E dimethylallyltransferase | Aspulvinone E + 2 Dimethylallyl diphosphate <-> Aspulvinone H + 2 Diphosphate | cytosol | - | B791_RS0113615 | -
4-hydroxy-3-methylbut-2-enyl diphosphate reductase (NADP), reversible | 1-hydroxy-2-methyl-2-(E)-butenyl 4-diphosphate + H+ + NADPH <-> Dimethylallyl diphosphate + H2O + NADP+ | cytosol | 1.17.1.2 | ispH or B791_RS0105550 | -
dimethylallyl-diphosphate:leachianone-G 2-dimethylallyltransferase | Dimethylallyl diphosphate + Leachianone G <-> Diphosphate + Sophoraflavanone G | cytosol | - | B791_RS0114965 | -
1-hydroxy-2-methyl-2-(E)-butenyl 4-diphosphate reductase (ipdp) | 1-hydroxy-2-methyl-2-(E)-butenyl 4-diphosphate + H+ + NADH -> H2O + Isopentenyl diphosphate + NAD+ | cytosol | 1.17.1.2 | ispH or B791_RS0105550 | -
all-trans-Heptaprenyltransferase | all-trans-Heptaprenyl diphosphate + Isopentenyl diphosphate -> all-trans-Octaprenyl diphosphate + Diphosphate | cytosol | 2.5.1.90 | - | -
trans-hexaprenyltranstransferase | all-trans-Hexaprenyl diphosphate + Isopentenyl diphosphate -> all-trans-Heptaprenyl diphosphate + Diphosphate | cytosol | 2.5.1.30 | - | -
Hexaprenyl-pyrophosphate-synthase | Farnesyl diphosphate + 3 Isopentenyl diphosphate -> all-trans-Hexaprenyl diphosphate + 3 Diphosphate | cytosol | 2.5.1.83 | - | -
isopentenyl-diphosphateNAD(P)+ oxidoreductase | 1-hydroxy-2-methyl-2-(E)-butenyl 4-diphosphate + H+ + NADPH -> H2O + Isopentenyl diphosphate + NADP+ | cytosol | 1.17.1.2 | B791_RS0105550 or ispH | -
S-prenyl-L-cysteine:oxygen oxidoreductase | H2O + O2 + Prenyl-L-cysteine -> L-cysteine + Hydrogen peroxide + Prenal | cytosol | - | msrA | -
solanesyl-diphosphate:4-hydroxybenzoate nonaprenyltransferase | 4-hydroxybenzoate + all-trans-Nonaprenyl diphosphate; solanesyl diphosphate <-> Nonaprenyl-4-hydroxybenzoate + Diphosphate | cytosol | - | B791_RS0113615 | -

Genes: B791_RS0116315, B791_RS0113615, B791_RS0105550, ispH, B791_RS0115735, WP_017392219.1, 1221295.3.1147.peg, B791_RS0114965, B791_RS0108360, ispF, B791_RS0115680, WP_017390589.1, B791_RS0116170, WP_017392269.1, msrA

Subsystem: Terpenoid backbone biosynthesis